Cardiolipin Biosynthesis CL(18:1(9Z)/18:1(11Z)/22:5(4Z,7Z,10Z,13Z,16Z)/18:1(11Z)) (SMP0079212, PW080228)

Organism: Bos taurus
Category: Metabolic
Propagated by homology from PW029891

Summary:
Cardiolipin (CL) is an important component of the inner mitochondrial membrane where it constitutes about 20% of the total lipid composition. It is essential for the optimal function of numerous enzymes that are involved in mitochondrial energy metabolism. (Wikipedia) Cardiolipin biosynthesis occurs mainly in the mitochondria, but there also exists an alternative synthesis route for CDP-diacylglycerol that takes place in the endoplasmic reticulum. This second route may supplement this pathway. All membrane-localized enzymes are coloured dark green in the image. First, dihydroxyacetone phosphate (or glycerone phosphate) from glycolysis is used by the cytosolic enzyme glycerol-3-phosphate dehydrogenase [NAD(+)] to synthesize sn-glycerol 3-phosphate. Second, the mitochondrial outer membrane enzyme glycerol-3-phosphate acyltransferase esterifies an acyl-group to the sn-1 position of sn-glycerol 3-phosphate to form 1-acyl-sn-glycerol 3-phosphate (lysophosphatidic acid or LPA). Third, the enzyme 1-acyl-sn-glycerol-3-phosphate acyltransferase converts LPA into phosphatidic acid (PA or 1,2-diacyl-sn-glycerol 3-phosphate) by esterifying an acyl-group to the sn-2 position of the glycerol backbone. PA is then transferred to the inner mitochondrial membrane to continue cardiolipin synthesis. Fourth, magnesium-dependent phosphatidate cytidylyltransferase catalyzes the conversion of PA into CDP-diacylglycerol. Fifth, CDP-diacylglycerol--glycerol-3-phosphate 3-phosphatidyltransferase synthesizes phosphatidylglycerophosphate (PGP). Sixth, phosphatidylglycerophosphatase and protein-tyrosine phosphatase dephosphorylates PGP to form phosphatidylglycerol (PG). Last, cardiolipin synthase catalyzes the synthesis of cardiolipin by transferring a phosphatidyl group from a second CDP-diacylglycerol to PG. It requires a divalent metal cation cofactor.

Proteins:
Glycerol-3-phosphate dehydrogenase [NAD(+)], cytoplasmic (GPD1, Q5EA88); Phosphatidate cytidylyltransferase 2 (CDS2, A0JNC1); Dihydroxyacetone phosphate acyltransferase (GNPAT, A4IF87); CDP-diacylglycerol--glycerol-3-phosphate 3-phosphatidyltransferase, mitochondrial (PGS1, Q2KJ28); CRLS1 protein (CRLS1, A5PJS7); Protein tyrosine phosphatase, mitochondrial 1 (PTPMT1, Q2NKZ7); 1-acyl-sn-glycerol-3-phosphate acyltransferase delta (AGPAT4, Q5E9R2)

Metabolites:
CDP-DG(18:1(9Z)/18:1(11Z)); CDP-DG(22:5(4Z,7Z,10Z,13Z,16Z)/18:1(11Z)); CL(18:1(9Z)/18:1(11Z)/22:5(4Z,7Z,10Z,13Z,16Z)/18:1(11Z)); Coenzyme A; Cytidine monophosphate; Cytidine triphosphate; Dihydroxyacetone phosphate; Glycerol 3-phosphate; Hydrogen Ion; LPA(18:1(9Z)/0:0); NAD; NADH; Oleoyl-CoA; PA(18:1(9Z)/18:1(11Z)); PG(18:1(9Z)/18:1(11Z)); PGP(18:1(9Z)/18:1(11Z)); Phosphate; Pyrophosphate; Water; cis-Vaccenoyl-CoA

Reactions and transport:
1. NADH + Dihydroxyacetone phosphate + Hydrogen Ion => NAD + Glycerol 3-phosphate; enzyme: Glycerol-3-phosphate dehydrogenase [NAD(+)], cytoplasmic (GPD1)
2. Oleoyl-CoA + Glycerol 3-phosphate => Coenzyme A + LPA(18:1(9Z)/0:0); enzyme: Dihydroxyacetone phosphate acyltransferase (GNPAT)
3. LPA(18:1(9Z)/0:0) + cis-Vaccenoyl-CoA => Coenzyme A + PA(18:1(9Z)/18:1(11Z)); enzyme: 1-acyl-sn-glycerol-3-phosphate acyltransferase delta (AGPAT4)
4. Transport: PA(18:1(9Z)/18:1(11Z)) [Mitochondrial Outer Membrane] => PA(18:1(9Z)/18:1(11Z)) [Mitochondrial Inner Membrane]
5. Cytidine triphosphate + PA(18:1(9Z)/18:1(11Z)) => CDP-DG(18:1(9Z)/18:1(11Z)) + Pyrophosphate; enzyme: Phosphatidate cytidylyltransferase 2 (CDS2); EC 2.7.7.41
6. CDP-DG(18:1(9Z)/18:1(11Z)) + Glycerol 3-phosphate => Cytidine monophosphate + PGP(18:1(9Z)/18:1(11Z)); enzyme: CDP-diacylglycerol--glycerol-3-phosphate 3-phosphatidyltransferase, mitochondrial (PGS1); EC 2.7.8.5
7. Water + PGP(18:1(9Z)/18:1(11Z)) => PG(18:1(9Z)/18:1(11Z)) + Phosphate; enzyme: Protein tyrosine phosphatase, mitochondrial 1 (PTPMT1)
8. CDP-DG(22:5(4Z,7Z,10Z,13Z,16Z)/18:1(11Z)) + PG(18:1(9Z)/18:1(11Z)) => Cytidine monophosphate + CL(18:1(9Z)/18:1(11Z)/22:5(4Z,7Z,10Z,13Z,16Z)/18:1(11Z)); enzyme: CRLS1 protein (CRLS1)

Linked pathways:
Glycolysis via Dihydroxyacetone phosphate

References:
PMID 22409430